Methionine and cysteine metabolism in Methanobrevibacter ruminantium M1
Subsystem of AGORA 1.03 Methanobrevibacter ruminantium M1, a genome-scale metabolic model of Methanobrevibacter ruminantium M1. It holds 16 reactions and 12 genes.

1. Methyltransferase
   5 Methyltetrahydropteroyltri L glutamate + S-Adenosyl-L-homocysteine + H+ <-> S-Adenosyl-L-methionine + Tetrahydropteroyltri L glutamate  (cytosol)
   Genes: g.224117.CDS.1520

2. Adenosylhomocysteinase
   S-Adenosyl-L-homocysteine + H2O <-> Adenosine + L-homocysteine  (cytosol)
   Genes: g.224117.CDS.426

3. O-Acetyl-L-homoserine acetate-lyase
   O-Acetyl-L-homoserine + Reduced thioredoxin + thiosulfate(2-) <-> acetate + H+ + L-homocysteine + Sulfite + Oxidized thioredoxin  (cytosol)
   Genes: g.224117.CDS.1546 or g.224117.CDS.1408

4. cysteine synthase (Thiosulfate)
   O-Acetyl-L-serine + Reduced thioredoxin + thiosulfate(2-) <-> acetate + L-cysteine + H+ + Sulfite + Oxidized thioredoxin  (cytosol)
   Genes: g.224117.CDS.2112 or g.224117.CDS.1675

5. Cystathionine Beta-Synthase, EC 4.2.1.22
   L-homocysteine + L-serine -> L-cystathionine + H2O  (cytosol)

6. Cystathionine G-Lyase, EC 4.4.1.1
   L-cystathionine + H2O -> 2-Oxobutanoate + L-cysteine + Ammonium  (cytosol)

7. 5-MethyltetrahydrofolateL-homocysteine S-methyltransferase
   5-Methyltetrahydrofolate + L-homocysteine <-> H+ + L-methionine + 5,6,7,8-Tetrahydrofolate  (cytosol)
   Genes: unknown gene

8. Methionine Adenosyltransferase, EC 2.5.1.6
   ATP + H2O + L-methionine -> S-Adenosyl-L-methionine + phosphate + Diphosphate  (cytosol)
   Genes: g.224117.CDS.102

9. 5 methyltetrahydropteroyltriglutamate homocysteine S methyltransferase
   5 Methyltetrahydropteroyltri L glutamate + L-homocysteine -> L-methionine + Tetrahydropteroyltri L glutamate  (cytosol)
   Genes: g.224117.CDS.1520

10. homoserine O-trans-acetylase, EC 2.3.1.31
   Acetyl-CoA + L-homoserine <-> O-Acetyl-L-homoserine + CoA  (cytosol)
   Genes: (g.224117.CDS.598 or g.224117.CDS.1538) or g.224117.CDS.1721

11. O-acetylhomoserine (thiol)-lyase, EC 2.5.1.49
   O-Acetyl-L-homoserine + Hydrogen sulfide -> acetate + H+ + L-homocysteine  (cytosol)
   Genes: g.224117.CDS.1408 or g.224117.CDS.1546

12. 3-Mercaptopyruvate Sulfurtransferase, EC 2.8.1.2
   hydrogen cyanide + 3-mercaptopyruvate -> H+ + pyruvate + thiocyanate  (cytosol)
   Genes: g.224117.CDS.2158

13. S-ribosylhomocysteine cleavage enzyme, EC 4.4.1.21
   S-Ribosyl-L-homocysteine -> 4,5-dihydroxy-2,3-pentanedione + L-homocysteine  (cytosol)

14. Serine acetyltransferase (EC 2.3.1.30)
   Acetyl-CoA + L-serine -> O-Acetyl-L-serine + CoA  (cytosol)
   Genes: g.224117.CDS.1960

15. cysteine synthase, EC 2.5.1.47, 2.5.1.65
   O-Acetyl-L-serine + Hydrogen sulfide -> acetate + L-cysteine + H+  (cytosol)
   Genes: g.224117.CDS.1675 or g.224117.CDS.2112

16. O-succinylhomoserine lyase (H2S), irreversible, EC 2.5.1.-, 2.5.1.48
   Hydrogen sulfide + O-Succinyl-L-homoserine -> H+ + L-homocysteine + Succinate  (cytosol)
   Genes: g.224117.CDS.1546 or g.224117.CDS.1408

Genes: g.224117.CDS.1520, g.224117.CDS.426, g.224117.CDS.1408, g.224117.CDS.1546, g.224117.CDS.1675, g.224117.CDS.2112, g.224117.CDS.598, g.224117.CDS.1538, g.224117.CDS.1721, g.224117.CDS.2158, g.224117.CDS.102, g.224117.CDS.1960